peptidoglycan recycling I in an organism or community that the file does not name
Subsystem of BY (cumbof/muODE), a genome-scale metabolic model of an organism or community that the file does not name. It holds 15 reactions and 11 genes.

reaction | equation | compartment | EC | gene rule | PMID
rxn00016_c0: chitobiose N-acetylglucosaminohydrolase | H2O + Chitobiose => 2 N-Acetyl-D-glucosamine | cytosol | 3.2.1.52 | CM170637_1_1731 or CM170637_1_1970 or CM170637_1_231 or CM170637_1_2549 or CM170637_1_391 or CM170637_1_470 or CM170637_1_678 | -
rxn00461_c0: Phosphoenolpyruvate:UDP-N-acetyl-D-glucosamine 1-carboxyvinyl-transferase | Phosphoenolpyruvate + UDP-N-acetylglucosamine => Phosphate + UDP-N-acetylglucosamine enolpyruvate | cytosol | 2.5.1.7 | CM170637_1_4840 | -
rxn02284_c0: UDP-N-acetylmuramate:NADP+ oxidoreductase | H+ + NADH + UDP-N-acetylglucosamine enolpyruvate => NAD + UDP-MurNAc | cytosol | 1.3.1.98 | CM170637_1_3334 | -
rxn02285_c0: UDP-N-acetylmuramate:NADP+ oxidoreductase | H+ + NADPH + UDP-N-acetylglucosamine enolpyruvate => NADP + UDP-MurNAc | cytosol | 1.3.1.98 | CM170637_1_3334 | -
rxn02495_c0: beta-D-Galactosyl-1,4-beta-D-glucosylceramide N-acetylhexosaminohydrolase | H2O + GA2 => LacCer + N-Acetyl-D-chondrosamine | cytosol | 3.2.1.52 | CM170637_1_1731 or CM170637_1_1970 or CM170637_1_231 or CM170637_1_2549 or CM170637_1_391 or CM170637_1_470 or CM170637_1_678 | -
rxn02922_c0: Trihexosylceramide N-acetylhexosaminohydrolase | H2O + Globoside => N-Acetyl-D-chondrosamine + Trihexosylceramide | cytosol | 3.2.1.52 | CM170637_1_1731 or CM170637_1_1970 or CM170637_1_231 or CM170637_1_2549 or CM170637_1_391 or CM170637_1_470 or CM170637_1_678 | -
rxn03504_c0: N-Acetyl-D-galactosamine 6-phosphate amidohydrolase | H2O + N-Acetyl-D-galactosamine 6-phosphate <=> Acetate + D-Galactosamine 6-phosphate | cytosol | 3.5.1.25 | CM170637_1_1734 | -
rxn06737_c0: N-Acetyl-D-galactosaminyl-(N-acetylneuraminyl)-D-galactosyl-D- glucosylceramide N-acetylhexosaminohydrolase | H2O + GM2 => N-Acetyl-D-chondrosamine + GM3 | cytosol | 3.2.1.52 | CM170637_1_1731 or CM170637_1_1970 or CM170637_1_231 or CM170637_1_2549 or CM170637_1_391 or CM170637_1_470 or CM170637_1_678 | -
rxn08044_c0: N-acetylmuramate 6-phosphate hydro-lyase (N-acetyl-D-glucosamine 6-phosphate forming) | H2O + MurNAc 6-phosphate => H+ + D-Lactate + N-Acetyl-D-glucosamine 6-phosphate | cytosol | 4.2.1.126 | CM170637_1_585 | -
rxn01484_c0: N-Acetyl-D-glucosamine-6-phosphate amidohydrolase | H2O + N-Acetyl-D-glucosamine 6-phosphate => Acetate + D-Glucosamine phosphate | cytosol | 3.5.1.25 | CM170637_1_1734 | -
rxn15005_c0: chitobiose N-acetylglucosaminohydrolase | H2O + Chitobiose => 2 N-Acetyl-beta-D-glucosamine | cytosol | 3.2.1.52 | CM170637_1_1731 or CM170637_1_1970 or CM170637_1_231 or CM170637_1_2549 or CM170637_1_391 or CM170637_1_470 or CM170637_1_678 | -
rxn15406_c0: beta-D-Galactosyl-1,4-beta-D-glucosylceramide N-acetylhexosaminohydrolase | H2O + GA2 => LacCer + N-Acetyl-beta-D-galactosamine | cytosol | 3.2.1.52 | CM170637_1_1731 or CM170637_1_1970 or CM170637_1_231 or CM170637_1_2549 or CM170637_1_391 or CM170637_1_470 or CM170637_1_678 | -
rxn15451_c0: Trihexosylceramide N-acetylhexosaminohydrolase | H2O + Globoside => Trihexosylceramide + N-Acetyl-beta-D-galactosamine | cytosol | 3.2.1.52 | CM170637_1_1731 or CM170637_1_1970 or CM170637_1_231 or CM170637_1_2549 or CM170637_1_391 or CM170637_1_470 or CM170637_1_678 | -
rxn15478_c0: N-Acetyl-D-galactosaminyl-(N-acetylneuraminyl)-D-galactosyl-D- glucosylceramide N-acetylhexosaminohydrolase | H2O + GM2 => GM3 + N-Acetyl-beta-D-galactosamine | cytosol | 3.2.1.52 | CM170637_1_1731 or CM170637_1_1970 or CM170637_1_231 or CM170637_1_2549 or CM170637_1_391 or CM170637_1_470 or CM170637_1_678 | -
rxn15745_c0: N-acetylmuramate 6-phosphate hydro-lyase (N-acetyl-D-glucosamine 6-phosphate forming) | H2O + 2-acetamido-3-O-[(1R)-1-carboxylatoethyl]-2-deoxy-6-O-phosphonato-beta-D-glucopyranose => D-Lactate + N-Acetyl-D-glucosamine 6-phosphate | cytosol | 4.2.1.126 | CM170637_1_585 | -

Genes: CM170637_1_1731, CM170637_1_1970, CM170637_1_231, CM170637_1_2549, CM170637_1_391, CM170637_1_470, CM170637_1_678, CM170637_1_4840, CM170637_1_1734, CM170637_1_3334, CM170637_1_585